1415775.6 (emmamglass/PATHGENN): Fatty acid biosynthesis
Organism: Clostridium baratii str. Sullivan
35 reactions and 18 genes.
The model file names no subsystems; reactions are grouped by the subsystem or pathway that their identifiers have in BiGG, VMH, KEGG or MetaCyc, so a group may be only a fragment of its pathway.
Identifiers like cbv:U729_2537 are KEGG genes, often of other species, which seem to stand in for this genome's matching genes.

reaction | equation | compartment | EC | gene rule | PMID
ACCOACr | ATP + Acetyl-CoA + H2CO3 -> ADP + Phosphate + Malonyl-CoA + H+ | cytosol | 6.4.1.2 | cbv:U729_2537 or cbv:U729_2538 or cbv:U729_2536 or cbv:U729_2534 | -
FabD | ACP + H+ + Malonyl-CoA <-> Malonyl-acyl-carrierprotein- + CoA | cytosol | 2.3.1.39, 2.3.1.85, 2.3.1.86 | cbv:U729_2531 | -
3-oxo-hexanoyl-[acyl-carrier protein] synthase | Butyryl-ACP + Malonyl-acyl-carrierprotein- <-> CO2 + 3-Oxohexanoyl-[acp] + ACP | cytosol | 2.3.1.179, 2.3.1.180, 2.3.1.41 | cbv:U729_2533 | -
3-Hydroxyhexanoyl-[Acyl-Carrier Protein] Reductase | D-3-Hydroxyhexanoyl-[acp] + NADP <-> 3-Oxohexanoyl-[acp] + NADPH | cytosol | 1.1.1.100, 2.3.1.85, 2.3.1.86 | dwd:DSCW_59060 or bhd:BHYOB78_11455 or bcad:DBX24_08480 or cbv:U729_2532 or bha:BH2491 or cbv:U729_2934 or hli:HLI_20845 | -
Fatty-Acyl-Acp Hydrolase (N-C8:0) | H2O + Octanoyl-ACP <-> octanoate + H+ + ACP | cytosol | 3.1.2.-, 3.1.2.14 | cbv:U729_1062 or cbv:U729_2178 | -
Fatty-Acyl-Acp Hydrolase (N-C10:0) | H2O + Decanoyl-ACP <-> Decanoate + H+ + ACP | cytosol | 3.1.2.-, 3.1.2.14 | cbv:U729_1062 or cbv:U729_2178 | -
3.1.2.21-RXN | H2O + Dodecanoyl-ACP <-> ddca + H+ + ACP | cytosol | 3.1.2.14, 3.1.2.21 | cbv:U729_1062 or cbv:U729_2178 | -
3-oxoacyl-[acyl-carrier-protein] synthase | Myristoyl-ACP + Malonyl-acyl-carrierprotein- <-> CO2 + 3-oxohexadecanoyl-acp + ACP | cytosol | 2.3.1.179, 2.3.1.180, 2.3.1.41 | cbv:U729_2533 | -
(3R)-3-Hydroxypalmitoyl-[acyl-carrier-protein]:NADP+ oxidoreductase | R-3-hydroxypalmitoyl-acyl-carrierprotein- + NADP + 2 H+ <-> 3-oxohexadecanoyl-acp + NADPH | cytosol | 1.1.1.100, 2.3.1.85, 2.3.1.86 | dwd:DSCW_59060 or bhd:BHYOB78_11455 or bcad:DBX24_08480 or cbv:U729_2532 or bha:BH2491 or cbv:U729_2934 or hli:HLI_20845 | -
3-oxo-decanoyl-[acyl-carrier protein] synthase | Octanoyl-ACP + Malonyl-acyl-carrierprotein- <-> CO2 + 3-oxodecanoyl-acp + ACP | cytosol | 2.3.1.179, 2.3.1.180, 2.3.1.41 | cbv:U729_2533 | -
(3R)-3-Hydroxydecanoyl-[acyl-carrier-protein]:NADP+ oxidoreductase | (R)-3-Hydroxydecanoyl-[acyl-carrier protein] + NADP <-> 3-oxodecanoyl-acp + NADPH + H+ | cytosol | 1.1.1.100, 2.3.1.85, 2.3.1.86 | dwd:DSCW_59060 or bhd:BHYOB78_11455 or bcad:DBX24_08480 or cbv:U729_2532 or bha:BH2491 or cbv:U729_2934 or hli:HLI_20845 | -
Beta-Ketoacyl-Acp Synthetase | Dodecanoyl-ACP + Malonyl-acyl-carrierprotein- <-> CO2 + 3-oxotetradecanoyl-acp + ACP | cytosol | 2.3.1.179, 2.3.1.180, 2.3.1.41 | cbv:U729_2533 | -
3-Oxo-Meristoyl-[Acyl-Carrier Protein] Reductase | HMA + NADP <-> 3-oxotetradecanoyl-acp + NADPH | cytosol | 1.1.1.100, 2.3.1.85, 2.3.1.86 | dwd:DSCW_59060 or bhd:BHYOB78_11455 or bcad:DBX24_08480 or cbv:U729_2532 or bha:BH2491 or cbv:U729_2934 or hli:HLI_20845 | -
3-oxo-octanoyl-[acyl-carrier protein] synthase | H+ + Hexanoyl-ACP + Malonyl-acyl-carrierprotein- <-> CO2 + 3-oxooctanoyl-acp + ACP | cytosol | 2.3.1.179, 2.3.1.180, 2.3.1.41 | cbv:U729_2533 | -
(3R)-3-Hydroxyoctanoyl-[acyl-carrier-protein]:NADP+ oxidoreductase | (R)-3-Hydroxyoctanoyl-[acyl-carrier protein] + NADP <-> 3-oxooctanoyl-acp + NADPH + H+ | cytosol | 1.1.1.100, 2.3.1.85, 2.3.1.86 | dwd:DSCW_59060 or bhd:BHYOB78_11455 or bcad:DBX24_08480 or cbv:U729_2532 or bha:BH2491 or cbv:U729_2934 or hli:HLI_20845 | -
Acetoacetyl-[Acyl-Carrier Protein] Synthase | Acetyl-ACP + Malonyl-acyl-carrierprotein- <-> CO2 + Acetoacetyl-ACP + ACP | cytosol | 2.3.1.179, 2.3.1.180, 2.3.1.41 | cbv:U729_2533 | -
(3R)-3-Hydroxybutanoyl-[acyl-carrier protein]:NADP+ oxidoreductase | (R)-3-Hydroxybutanoyl-[acyl-carrier protein] + NADP <-> Acetoacetyl-ACP + NADPH | cytosol | 1.1.1.100, 2.3.1.85, 2.3.1.86 | dwd:DSCW_59060 or bhd:BHYOB78_11455 or bcad:DBX24_08480 or cbv:U729_2532 or bha:BH2491 or cbv:U729_2934 or hli:HLI_20845 | -
3-oxo-dodecanoyl-[acyl-carrier protein] synthase | Decanoyl-ACP + Malonyl-acyl-carrierprotein- <-> CO2 + 3-oxododecanoyl-acp + ACP | cytosol | 2.3.1.179, 2.3.1.180, 2.3.1.41 | cbv:U729_2533 | -
3-Oxo-Dodecanoyl-[Acyl-Carrier Protein] Reductase | D-3-Hydroxydodecanoyl-[acp] + NADP <-> 3-oxododecanoyl-acp + NADPH | cytosol | 1.1.1.100, 2.3.1.85, 2.3.1.86 | dwd:DSCW_59060 or bhd:BHYOB78_11455 or bcad:DBX24_08480 or cbv:U729_2532 or bha:BH2491 or cbv:U729_2934 or hli:HLI_20845 | -
3-Oxoacyl-[Acyl-Carrier-Protein] Synthase Homolog | H+ + hexadecanoyl-acp + Malonyl-acyl-carrierprotein- <-> 3-Oxostearoyl-[acp] + CO2 + ACP | cytosol | 2.3.1.-, 2.3.1.179, 2.3.1.41 | cbv:U729_2533 | -
Acyl-Coenzyme A Ligase | Palmitate + ATP + CoA -> Palmitoyl-CoA + PPi + AMP + H+ | cytosol | 6.2.1.3 | bgm:CAL15_20670 | -
2enoyl-acp reductase (c4:0) | Butyryl-ACP + NAD <-> But-2-enoyl-[acyl-carrier protein] + NADH + 2 H+ | cytosol | 1.3.1.9, 2.3.1.86 | cbv:U729_2530 | -
Crotonoyl-[Acyl-Carrier-Protein] Hydratase | (R)-3-Hydroxybutanoyl-[acyl-carrier protein] <-> H2O + But-2-enoyl-[acyl-carrier protein] | cytosol | 4.2.1.58 | cbv:U729_2535 | -
C-acyltransferase(decarboxylating, oxoacyl- and enoyl-reducing) | Myristoyl-ACP + NAD <-> (2E)-Tetradecenoyl-[acp] + NADH + 2 H+ | cytosol | 1.3.1.9, 2.3.1.86 | cbv:U729_2530 | -
Fatty-Acid Synthase | HMA <-> H2O + (2E)-Tetradecenoyl-[acp] | cytosol | 2.3.1.85, 2.3.1.86, 4.2.1.59 | cbv:U729_2535 | -
Trans Dodec-2-Enoyl-[Acp] Reductase | Dodecanoyl-ACP + NAD <-> (2E)-Dodecenoyl-[acp] + NADH + 2 H+ | cytosol | 1.3.1.9, 2.3.1.86 | cbv:U729_2530 | -
Fatty-Acid Synthase | D-3-Hydroxydodecanoyl-[acp] <-> H2O + (2E)-Dodecenoyl-[acp] | cytosol | 2.3.1.85, 2.3.1.86, 4.2.1.58 | cbv:U729_2535 | -
2enoyl-acp reductase (c16:0) | hexadecanoyl-acp + NAD <-> (2E)-Hexadecenoyl-[acp] + NADH + H+ | cytosol | 1.3.1.9, 2.3.1.86 | cbv:U729_2530 | -
Fatty-Acid Synthase | 2 H+ + R-3-hydroxypalmitoyl-acyl-carrierprotein- <-> H2O + (2E)-Hexadecenoyl-[acp] | cytosol | 2.3.1.85, 2.3.1.86, 4.2.1.61 | cbv:U729_2535 | -
Trans Oct-2-Enoyl-[Acp] Reductase | Octanoyl-ACP + NAD <-> (2E)-Octenoyl-[acp] + NADH + H+ | cytosol | 1.3.1.9, 2.3.1.86 | cbv:U729_2530 | -
Fatty-Acid Synthase | (R)-3-Hydroxyoctanoyl-[acyl-carrier protein] <-> H2O + (2E)-Octenoyl-[acp] | cytosol | 2.3.1.85, 2.3.1.86, 4.2.1.58 | cbv:U729_2535 | -
2enoyl-acp reductase (c10:0) | Decanoyl-ACP + NAD <-> (2E)-Decenoyl-[acp] + NADH + 2 H+ | cytosol | 1.3.1.9, 2.3.1.86 | cbv:U729_2530 | -
Fatty-Acid Synthase | (R)-3-Hydroxydecanoyl-[acyl-carrier protein] <-> H2O + H+ + (2E)-Decenoyl-[acp] | cytosol | 2.3.1.85, 2.3.1.86, 4.2.1.58 | cbv:U729_2535 | -
Trans Hex-2-Enoyl-[Acp]-Reductase | Hexanoyl-ACP + NAD <-> (2E)-Hexenoyl-[acp] + NADH + H+ | cytosol | 1.3.1.9, 2.3.1.86 | cbv:U729_2530 | -
Fatty-Acid Synthase | D-3-Hydroxyhexanoyl-[acp] <-> H2O + (2E)-Hexenoyl-[acp] | cytosol | 2.3.1.85, 2.3.1.86, 4.2.1.58 | cbv:U729_2535 | -

Genes: cbv:U729_2537, cbv:U729_2538, cbv:U729_2536, cbv:U729_2534, bgm:CAL15_20670, cbv:U729_2530, dwd:DSCW_59060, bhd:BHYOB78_11455, bcad:DBX24_08480, cbv:U729_2532, bha:BH2491, cbv:U729_2934, hli:HLI_20845, cbv:U729_2531, cbv:U729_2535, cbv:U729_1062, cbv:U729_2178, cbv:U729_2533